Skeletal Muscle ['T3(81448)'] (ACabbia/tissueModels-distance): CoA Catabolism
Organism: an organism or community that the file does not name
3 reactions and 8 genes.
The model file names no subsystems; reactions are grouped by the subsystem or pathway that their identifiers have in BiGG, VMH, KEGG or MetaCyc, so a group may be only a fragment of its pathway.

1. lysosomal acid phosphorylase (CoA) (LAPCOAl)
   coenzyme A(4-) + H2O -> 3'-dephospho-CoA(2-) + phosphate  (lysosome)
   Genes: HGNC:123 or HGNC:124 or HGNC:125 or HGNC:29609

2. ATP:pantothenate 4-phosphotransferase Pantothenate and CoA biosynthesis EC:2.7.1.33 (r0679)
   N-[(R)-pantothenoyl]-L-cysteinate + ATP(4-) <-> N-[(R)-4-phosphonatopantothenoyl]-L-cysteinate(3-) + ADP(3-) + H+  (cytoplasm)
   Genes: HGNC:15894 or HGNC:19365 or HGNC:19366 or HGNC:8598

3. ATP:pantothenate 4-phosphotransferase Pantothenate and CoA biosynthesis EC:2.7.1.33 (r0680)
   N-[(R)-pantothenoyl]-L-cysteinate + ATP(4-) <-> N-[(R)-4-phosphonatopantothenoyl]-L-cysteinate(3-) + ADP(3-) + H+  (mitochondrion)
   Genes: HGNC:15894 or HGNC:19365 or HGNC:19366 or HGNC:8598